One subsystem of NT5022 (franciscozorrilla/melanie_screen_GEMs), a genome-scale metabolic model of an organism or community that the file does not name: 3 reactions and 1 gene.
The model file names no subsystems; reactions are grouped by the subsystem or pathway that their identifiers have in BiGG, VMH, KEGG or MetaCyc, so a group may be only a fragment of its pathway.

reaction | equation | compartment | EC | gene rule | PMID
Celluase | H2O + Cellulose (n=4 repeating units) -> 2 Cellobiose | cytosol | - | - | -
Cellobiose phosphorylase | Phosphate + Cellobiose <-> D-Glucose 1-phosphate + D-Glucose | cytosol | 2.4.1.20 | NZ_CP028341_1_447 | -
Celluase | 2 H2O + Cellulose (n=6 repeating units) -> 3 Cellobiose | cytosol | - | - | -

Subsystem: Cellulose Metabolism